Pathway: Metabolic pathways - Lysobacter sp. TY2-98 (part 6 of 7)
KEGG pathway lyt01100
Organism: Lysobacter sp. TY2-98 (Prokaryotes > Bacteria > other Gammaproteobacteria > Lysobacter)
The steps and any description are KEGG's general ones. This genome's genes are matched to them by orthology.

## Further reactions
UDP-glucose <=> D-Glucose 1-phosphate. UDP-glucose + H2O <=> UMP + D-Glucose 1-phosphate (R00287, EC 3.6.1.9). Catalysed by nucleoside triphosphate diphosphatase: DWG18_01515.
Sucrose <=> D-Glucose + D-Fructose. Sucrose + H2O <=> D-Fructose + D-Glucose (R00801, EC 3.2.1.20). Catalysed by alpha-glucosidase: DWG18_14530, DWG18_14540.
UDP-glucose <=> alpha,alpha'-Trehalose 6-phosphate. UDP-glucose + alpha-D-Glucose 6-phosphate <=> UDP + alpha,alpha'-Trehalose 6-phosphate (R02737, EC 2.4.1.15). Catalysed by trehalose 6-phosphate synthase: otsA (DWG18_01005).
alpha,alpha'-Trehalose 6-phosphate <=> alpha,alpha-Trehalose. alpha,alpha'-Trehalose 6-phosphate + H2O <=> alpha,alpha-Trehalose + Orthophosphate (R02778, EC 3.1.3.12). Catalysed by trehalose 6-phosphate phosphatase: otsB (DWG18_01015).
O-Succinyl-L-homoserine <=> 2-Oxobutanoate. O-Succinyl-L-homoserine + H2O <=> 2-Oxobutanoate + Succinate + Ammonia (R00999, EC 2.5.1.48). Catalysed by cystathionine gamma-synthase: metB.
O-Succinyl-L-homoserine <=> L-Homocysteine. O-Succinyl-L-homoserine + Hydrogen sulfide <=> L-Homocysteine + Succinate (R01288, EC 2.5.1.48). Catalysed by cystathionine gamma-synthase: metB.
(Indol-3-yl)acetamide <=> Indole-3-acetate. (Indol-3-yl)acetamide + H2O <=> Indole-3-acetate + Ammonia (R03096, EC 3.5.1.4). Catalysed by amidase: DWG18_09690.
L-Formylkynurenine <=> Formylanthranilate. L-Formylkynurenine + H2O <=> Formylanthranilate + L-Alanine (R03936, EC 3.7.1.3). Catalysed by kynureninase: kynU.
Anthranilate <=> L-Kynurenine. L-Kynurenine + H2O <=> Anthranilate + L-Alanine (R00987, EC 3.7.1.3). Catalysed by kynureninase: kynU.
3-Hydroxyanthranilate <=> Cinnavalininate. 2 3-Hydroxyanthranilate + 4 Oxygen <=> Cinnavalininate + 2 Superoxide + 2 Hydrogen peroxide + 2 H+ (R02670, EC 1.11.1.21, 1.11.1.6). Catalysed by catalase: DWG18_10655; catalase-peroxidase: katG.
Nicotinate D-ribonucleotide <=> Deamino-NAD+. Deamino-NAD+ + H2O <=> AMP + Nicotinate D-ribonucleotide (R03004, EC 3.6.1.22, 3.6.1.9). Catalysed by NAD+ diphosphatase: DWG18_10675; nucleoside triphosphate diphosphatase: DWG18_01515.
Nicotinate D-ribonucleotide <=> Nicotinate D-ribonucleoside. Nicotinate D-ribonucleotide + H2O <=> Nicotinate D-ribonucleoside + Orthophosphate (R03346, EC 3.1.3.5). Catalysed by 5'-nucleotidase: DWG18_05865; 5'/3'-nucleotidase: DWG18_09145.
NAD+ <=> NADP+. ATP + NAD+ <=> ADP + NADP+ (R00104, EC 2.7.1.23). Catalysed by NAD+ kinase: DWG18_05870.
NAD+ <=> Nicotinamide. NAD+ + Histone N6-acetyl-L-lysine + H2O <=> Nicotinamide + Histone-L-lysine + O-Acetyl-ADP-ribose + H+ (R10633, EC 2.3.1.286). Catalysed by NAD-dependent protein deacetylase/lipoamidase: DWG18_01030.
NAD+ <=> Nicotinamide. NAD+ + Protein N6-acetyl-L-lysine + H2O <=> Nicotinamide + Protein lysine + O-Acetyl-ADP-ribose + H+ (R10634, EC 2.3.1.286). Catalysed by NAD-dependent protein deacetylase/lipoamidase: DWG18_01030.
NAD+ <=> NADP+. NADPH + NAD+ + H+ <=> NADP+ + NADH + H+ (R13176, EC 7.1.1.1). Catalysed by proton-translocating NAD(P)+ transhydrogenase subunit alpha: DWG18_10045, DWG18_10070; proton-translocating NAD(P)+ transhydrogenase subunit beta: DWG18_10040.
dGDP <=> dGTP. dGTP + Pyruvate <=> dGDP + Phosphoenolpyruvate (R01858, EC 2.7.1.40). Catalysed by pyruvate kinase: pyk.
dGDP <=> dGMP. ATP + dGMP <=> ADP + dGDP (R02090, EC 2.7.4.8). Catalysed by guanylate kinase: DWG18_01695.
dCDP <=> dCMP. ATP + dCMP <=> ADP + dCDP (R01665, EC 2.7.4.25). Catalysed by CMP/dCMP kinase: DWG18_04985.
4-Methyl-2-oxopentanoate <=> L-Leucine. L-Leucine + H2O + NAD+ <=> 4-Methyl-2-oxopentanoate + Ammonia + NADH + H+ (R01088, EC 1.4.1.9). Catalysed by leucine dehydrogenase: DWG18_07860.
Links Enzyme N6-(lipoyl)lysine + 4-Methyl-2-oxopentanoate and [Dihydrolipoyllysine-residue (2-methylpropanoyl)transferase] S-(3-methylbutanoyl)dihydrolipoyllysine. 4-Methyl-2-oxopentanoate + Enzyme N6-(lipoyl)lysine <=> [Dihydrolipoyllysine-residue (2-methylpropanoyl)transferase] S-(3-methylbutanoyl)dihydrolipoyllysine + CO2 (R01702, EC 1.2.4.4). Catalysed by 2-oxoisovalerate dehydrogenase E1 component subunit alpha: pdhA; 2-oxoisovalerate dehydrogenase E1 component subunit beta: DWG18_00100; 2-oxoisovalerate dehydrogenase E1 component: DWG18_04500.
L-Alanine <=> Pyruvate. L-Alanine + NAD+ + H2O <=> Pyruvate + Ammonia + NADH + H+ (R00396, EC 1.4.1.1). Catalysed by alanine dehydrogenase: DWG18_05530.
4-Guanidinobutanamide <=> 4-Guanidinobutanoate. 4-Guanidinobutanamide + H2O <=> 4-Guanidinobutanoate + Ammonia (R03180, EC 3.5.1.4). Catalysed by amidase: DWG18_09690.
Indole <=> L-Tryptophan. L-Serine + Indole <=> L-Tryptophan + H2O (R00674, EC 4.2.1.20). Catalysed by tryptophan synthase alpha chain: DWG18_06245; tryptophan synthase beta chain: trpB.
Pyridoxal phosphate <=> Pyridoxamine phosphate. Pyridoxamine phosphate + H2O + Oxygen <=> Pyridoxal phosphate + Ammonia + Hydrogen peroxide (R00277, EC 1.4.3.5). Catalysed by pyridoxamine 5'-phosphate oxidase: pdxH.
O-Phospho-L-serine <=> L-Cysteine. O-Phospho-L-serine + Hydrogen sulfide <=> L-Cysteine + Orthophosphate (R07274, EC 2.5.1.47). Catalysed by cysteine synthase: cysK.
Thymidine <=> dTMP. ATP + Thymidine <=> ADP + dTMP (R01567, EC 2.7.1.21). Catalysed by thymidine kinase: DWG18_13085.
dTTP <=> dTMP. dTTP + H2O <=> dTMP + Diphosphate (R11323, EC 3.6.1.9, 3.6.1.-). Catalysed by nucleoside triphosphate diphosphatase: DWG18_01515; nucleoside triphosphate pyrophosphatase: DWG18_04140.
dTMP <=> Thymine. dTMP + H2O <=> Thymine + 2-Deoxy-D-ribose 1-phosphate (R12956, EC 3.2.2.10). Catalysed by pyrimidine/purine-5'-nucleotide nucleosidase: DWG18_03680.
Thymidine <=> dTMP. dTMP + H2O <=> Thymidine + Orthophosphate (R01569, EC 3.1.3.5). Catalysed by 5'-nucleotidase: DWG18_05865; 5'/3'-nucleotidase: DWG18_09145.
7,8-Diaminononanoate <=> 8-Amino-7-(carboxyamino)nonanoate. 7,8-Diaminononanoate + CO2 <=> 8-Amino-7-(carboxyamino)nonanoate (R12933, EC 6.3.3.3). Catalysed by dethiobiotin synthetase: bioD.
3-Hydroxypimeloyl-CoA <=> 3-Oxopimeloyl-CoA. 3-Hydroxypimeloyl-CoA + NAD+ <=> 3-Oxopimeloyl-CoA + NADH + H+ (R05305, EC 1.1.1.35). Catalysed by 3-hydroxyacyl-CoA dehydrogenase / enoyl-CoA hydratase / 3-hydroxybutyryl-CoA epimerase: DWG18_08445; 3-hydroxyacyl-CoA dehydrogenase: DWG18_05030.
3-Oxopimeloyl-CoA <=> Glutaryl-CoA. 3-Oxopimeloyl-CoA + CoA <=> Glutaryl-CoA + Acetyl-CoA (R05586, EC 2.3.1.16). Catalysed by acetyl-CoA acyltransferase: DWG18_05025.
Biotin <=> Biotinyl-5'-AMP. ATP + Biotin <=> Diphosphate + Biotinyl-5'-AMP (R01074, EC 6.3.4.15). Catalysed by BirA family transcriptional regulator, biotin operon repressor / biotin---[acetyl-CoA-carboxylase] ligase: DWG18_11665.
Biotinyl-5'-AMP <=> Holo-[carboxylase]. Biotinyl-5'-AMP + Apo-[carboxylase] <=> AMP + Holo-[carboxylase] (R05145, EC 6.3.4.15). Catalysed by BirA family transcriptional regulator, biotin operon repressor / biotin---[acetyl-CoA-carboxylase] ligase: DWG18_11665.
HCO3- <=> CO2. HCO3- + H+ <=> CO2 + H2O (R10092, EC 4.2.1.1). Catalysed by carbonic anhydrase: DWG18_05820; carbonic anhydrase: DWG18_07655.
Maltose <=> D-Glucose. Maltose + H2O <=> 2 D-Glucose (R00028, EC 3.2.1.20). Catalysed by alpha-glucosidase: DWG18_14530, DWG18_14540.
S-Adenosyl-L-homocysteine <=> S-Inosyl-L-homocysteine. S-Adenosyl-L-homocysteine + H2O <=> S-Inosyl-L-homocysteine + Ammonia (R00193, EC 3.5.4.28). Catalysed by 5-methylthioadenosine/S-adenosylhomocysteine deaminase: DWG18_08215.
7,8-Dihydrobiopterin <=> Biopterin. 7,8-Dihydrobiopterin + NADP+ <=> Biopterin + NADPH + H+ (R12644, EC 1.5.1.33). Catalysed by pteridine reductase: DWG18_12070.
Tetrahydrobiopterin <=> Biopterin. Tetrahydrobiopterin + 2 NADP+ <=> Biopterin + 2 NADPH + 2 H+ (R01812, EC 1.5.1.33). Catalysed by pteridine reductase: DWG18_12070.
Tetrahydrobiopterin <=> 4a-Hydroxytetrahydrobiopterin. L-Phenylalanine + Tetrahydrobiopterin + Oxygen <=> L-Tyrosine + 4a-Hydroxytetrahydrobiopterin (R07211, EC 1.14.16.1). Catalysed by phenylalanine-4-hydroxylase: DWG18_13360.
4a-Hydroxytetrahydrobiopterin <=> Dihydrobiopterin. 4a-Hydroxytetrahydrobiopterin <=> Dihydrobiopterin + H2O (R04734, EC 4.2.1.96). Catalysed by 4a-hydroxytetrahydrobiopterin dehydratase: DWG18_04915.
Tetrahydrobiopterin <=> 7,8-Dihydrobiopterin. Tetrahydrobiopterin + NADP+ <=> 7,8-Dihydrobiopterin + NADPH + H+ (R11765, EC 1.5.1.3, 1.5.1.33). Catalysed by dihydrofolate reductase: DWG18_01605; pteridine reductase: DWG18_12070.
Formaldehyde <=> Formate. Formaldehyde + NAD+ + H2O <=> Formate + NADH + H+ (R00604, EC 1.2.1.46). Catalysed by glutathione-independent formaldehyde dehydrogenase: DWG18_11770.
S-(Hydroxymethyl)glutathione <=> S-Formylglutathione. S-(Hydroxymethyl)glutathione + NAD+ <=> S-Formylglutathione + NADH + H+ (R06983, EC 1.1.1.284). Catalysed by S-(hydroxymethyl)glutathione dehydrogenase / alcohol dehydrogenase: DWG18_13810.
S-Formylglutathione <=> Formate. S-Formylglutathione + H2O <=> Formate + Glutathione (R00527, EC 3.1.2.12). Catalysed by S-formylglutathione hydrolase: fghA (DWG18_13805).
Molybdoenzyme molybdenum cofactor <=> Guanylyl molybdenum cofactor. Molybdoenzyme molybdenum cofactor + GTP <=> Guanylyl molybdenum cofactor + Diphosphate (R11581, EC 2.7.7.77). Catalysed by molybdenum cofactor guanylyltransferase: DWG18_03775.
5-Oxoproline <=> L-Glutamate. ATP + 5-Oxoproline + 2 H2O <=> ADP + Orthophosphate + L-Glutamate (R00251, EC 3.5.2.9). Catalysed by 5-oxoprolinase (ATP-hydrolysing) subunit A: DWG18_06345; 5-oxoprolinase (ATP-hydrolysing) subunit B: DWG18_06335; 5-oxoprolinase (ATP-hydrolysing) subunit C: DWG18_06340.
Propanoate <=> Propanoyl-CoA. ATP + Propanoate + CoA <=> AMP + Diphosphate + Propanoyl-CoA (R00925, EC 6.2.1.1). Catalysed by acetyl-CoA synthetase: acs.
D-Tagatose 6-phosphate <=> D-Tagatose 1,6-bisphosphate. D-Tagatose 6-phosphate + ATP <=> D-Tagatose 1,6-bisphosphate + ADP (R03236, EC 2.7.1.11). Catalysed by ATP-dependent phosphofructokinase / diphosphate-dependent phosphofructokinase: DWG18_10350.
myo-Inositol 4-phosphate <=> myo-Inositol. myo-Inositol 4-phosphate + H2O <=> myo-Inositol + Orthophosphate (R01186, EC 3.1.3.25). Catalysed by myo-inositol-1(or 4)-monophosphatase: DWG18_03960.
N-Carbamoylputrescine <=> Putrescine. N-Carbamoylputrescine + H2O <=> Putrescine + CO2 + Ammonia (R01152, EC 3.5.1.53). Catalysed by N-carbamoylputrescine amidase: DWG18_04965.
3,4-Dihydroxymandelaldehyde <=> 3,4-Dihydroxyphenylethyleneglycol. 3,4-Dihydroxyphenylethyleneglycol + NAD+ <=> 3,4-Dihydroxymandelaldehyde + NADH + H+ (R04880, EC 1.1.1.1). Catalysed by S-(hydroxymethyl)glutathione dehydrogenase / alcohol dehydrogenase: DWG18_13810.
L-Glutamate 5-semialdehyde <=> L-Glutamate. L-Glutamate 5-semialdehyde + NAD+ + H2O <=> L-Glutamate + NADH + H+ (R00245, EC 1.2.1.88). Catalysed by RHH-type transcriptional regulator, proline utilization regulon repressor / proline dehydrogenase / delta 1-pyrroline-5-carboxylate dehydrogenase: DWG18_12385.
3'-Phosphoadenylyl sulfate <=> Adenylyl sulfate. 3'-Phosphoadenylyl sulfate + H2O <=> Adenylyl sulfate + Orthophosphate (R00508, EC 3.1.3.7). Catalysed by 3'(2'), 5'-bisphosphate nucleotidase: cysQ (DWG18_01510).
sn-Glycerol 3-phosphate <=> Glycerone phosphate. sn-Glycerol 3-phosphate + NAD+ <=> Glycerone phosphate + NADH + H+ (R00842, EC 1.1.1.94). Catalysed by glycerol-3-phosphate dehydrogenase (NAD(P)+): DWG18_14310.
sn-Glycerol 3-phosphate <=> Glycerone phosphate. sn-Glycerol 3-phosphate + NADP+ <=> Glycerone phosphate + NADPH + H+ (R00844, EC 1.1.1.94). Catalysed by glycerol-3-phosphate dehydrogenase (NAD(P)+): DWG18_14310.
1,2-Diacyl-sn-glycerol <=> Phosphatidate. ATP + 1,2-Diacyl-sn-glycerol <=> ADP + Phosphatidate (R02240, EC 2.7.1.107). Catalysed by diacylglycerol kinase (ATP): DWG18_01570.
3-(Methylthio)propanoate <=> 1,2-Dihydroxy-5-(methylthio)pent-1-en-3-one. 1,2-Dihydroxy-5-(methylthio)pent-1-en-3-one + Oxygen <=> 3-(Methylthio)propanoate + Formate + CO (R07363, EC 1.13.11.53). Catalysed by 1,2-dihydroxy-3-keto-5-methylthiopentene dioxygenase: DWG18_07970.
Phytic acid <=> D-myo-Inositol 1,2,4,5,6-pentakisphosphate. Phytic acid + H2O <=> D-myo-Inositol 1,2,4,5,6-pentakisphosphate + Orthophosphate (R03371, EC 3.1.3.8). Catalysed by 3-phytase: DWG18_03015.
CDP-diacylglycerol <=> Phosphatidylglycerophosphate. CDP-diacylglycerol + sn-Glycerol 3-phosphate <=> CMP + Phosphatidylglycerophosphate (R01801, EC 2.7.8.5). Catalysed by CDP-diacylglycerol---glycerol-3-phosphate 3-phosphatidyltransferase: pgsA (DWG18_04595).
Cardiolipin <=> Phosphatidylglycerol. 2 Phosphatidylglycerol <=> Cardiolipin + Glycerol (R07390, EC 2.7.8.-). Catalysed by cardiolipin synthase A/B: DWG18_04440, cls (DWG18_13475).
D-Glucose 6-phosphate <=> D-Glucose. ATP + D-Glucose <=> ADP + D-Glucose 6-phosphate (R00299, EC 2.7.1.2). Catalysed by glucokinase: glk.
D-Glucose 6-phosphate <=> D-Fructose 6-phosphate (R00771, EC 5.3.1.9). Catalysed by glucose-6-phosphate isomerase: DWG18_06440.
Glutathione <=> Cys-Gly. Glutathione + H2O <=> Cys-Gly + L-Glutamate (R00494, EC 3.4.19.13). Catalysed by gamma-glutamyltranspeptidase / glutathione hydrolase: ggt (DWG18_07005).
Cys-Gly <=> Glycine + L-Cysteine. Cys-Gly + H2O <=> L-Cysteine + Glycine (R00899, EC 3.4.11.1). Catalysed by leucyl aminopeptidase: DWG18_00530, DWG18_12200.
Glutathione <=> (5-L-Glutamyl)-L-amino acid. Glutathione + L-Amino acid <=> Cys-Gly + (5-L-Glutamyl)-L-amino acid (R01262, EC 2.3.2.2). Catalysed by gamma-glutamyltranspeptidase / glutathione hydrolase: ggt.
Glutathione <=> R-S-Glutathione. RX + Glutathione <=> Halide + R-S-Glutathione (R03522, EC 2.5.1.18). Catalysed by glutathione S-transferase: DWG18_04495, DWG18_06965, DWG18_07270, DWG18_07430, DWG18_09640, DWG18_11185, DWG18_13195.
R-S-Glutathione <=> R-S-Cysteinylglycine. R-S-Glutathione + H2O <=> R-S-Cysteinylglycine + L-Glutamate (R03916, EC 2.3.2.2). Catalysed by gamma-glutamyltranspeptidase / glutathione hydrolase: ggt.
R-S-Cysteinylglycine <=> S-Substituted L-cysteine. R-S-Cysteinylglycine + H2O <=> S-Substituted L-cysteine + Glycine (R04951, EC 3.4.11.1). Catalysed by leucyl aminopeptidase: DWG18_00530, DWG18_12200.
Glutathione disulfide <=> Glutathione. 2 Glutathione + NADP+ <=> Glutathione disulfide + NADPH + H+ (R00115, EC 1.8.1.7). Catalysed by glutathione reductase (NADPH): DWG18_09220.
Glutathione disulfide <=> Glutathione. 2 Glutathione + ROOH <=> Glutathione disulfide + H2O + ROH (R12578, EC 1.11.1.27). Catalysed by glutaredoxin/glutathione-dependent peroxiredoxin: DWG18_06025.
Nitroalkane <=> Nitrite. Ethylnitronate + Oxygen + Reduced FMN <=> Acetaldehyde + Nitrite + FMN + H2O (R00025, EC 1.13.12.16). Catalysed by nitronate monooxygenase: DWG18_14815.
Peptide <=> L-Proline. Peptide + H2O <=> L-Proline + Peptide (R00135, EC 3.4.11.5). Catalysed by proline iminopeptidase: pip (DWG18_10100).
4-Hydroxy-2-oxoglutarate <=> Glyoxylate. 4-Hydroxy-2-oxoglutarate <=> Pyruvate + Glyoxylate (R00470, EC 4.1.3.42). Catalysed by 2-dehydro-3-deoxyphosphogluconate aldolase / (4S)-4-hydroxy-2-oxoglutarate aldolase: DWG18_14500.
L-Asparagine <=> L-Aspartate. L-Asparagine + H2O <=> L-Aspartate + Ammonia (R00485, EC 3.5.1.1). Catalysed by L-asparaginase: DWG18_10020; L-asparaginase / beta-aspartyl-peptidase: DWG18_01565.
L-Asparagine <=> L-Aspartate. ATP + L-Aspartate + L-Glutamine + H2O <=> AMP + Diphosphate + L-Asparagine + L-Glutamate (R00578, EC 6.3.5.4). Catalysed by asparagine synthase (glutamine-hydrolysing): DWG18_06915.
ITP <=> IMP. ITP + H2O <=> IMP + Diphosphate (R00720, EC 3.6.1.66). Catalysed by XTP/dITP diphosphohydrolase: rdgB; nucleoside triphosphate diphosphatase: DWG18_01515.
ITP <=> IDP. ATP + IDP <=> ADP + ITP (R00722, EC 2.7.4.6). Catalysed by nucleoside-diphosphate kinase: DWG18_05040.
Ethanol <=> Acetaldehyde. Ethanol + NADP+ <=> Acetaldehyde + NADPH + H+ (R00746, EC 1.1.1.2). Catalysed by alcohol dehydrogenase (NADP+): DWG18_07315.
Ethanol <=> Acetaldehyde. Ethanol + NAD+ <=> Acetaldehyde + NADH + H+ (R00754, EC 1.1.1.1). Catalysed by S-(hydroxymethyl)glutathione dehydrogenase / alcohol dehydrogenase: DWG18_13810.
D-Ribose <=> D-Ribose 5-phosphate. ATP + D-Ribose <=> ADP + D-Ribose 5-phosphate (R01051, EC 2.7.1.15). Catalysed by ribokinase: DWG18_02830.
ADP-ribose <=> D-Ribose 5-phosphate. ADP-ribose + H2O <=> AMP + D-Ribose 5-phosphate (R01054, EC 3.6.1.13, 3.6.1.-). Catalysed by ADP-ribose diphosphatase: DWG18_10090; ADP compounds hydrolase: DWG18_01505.
2-Oxosuccinamate <=> Oxaloacetate. 2-Oxosuccinamate + H2O <=> Oxaloacetate + Ammonia (R00348, EC 3.5.1.3). Catalysed by omega-amidase: DWG18_05195.
Acyl-[acyl-carrier protein] <=> trans-2,3-Dehydroacyl-[acyl-carrier protein]. Acyl-[acyl-carrier protein] + NADP+ <=> trans-2,3-Dehydroacyl-[acyl-carrier protein] + NADPH + H+ (R01404, EC 1.3.1.10). Catalysed by enoyl-[acyl-carrier protein] reductase I: DWG18_08640.
Cob(I)alamin <=> Cobamide coenzyme. ATP + Cob(I)alamin <=> Triphosphate + Cobamide coenzyme (R01492, EC 2.5.1.17). Catalysed by cob(I)alamin adenosyltransferase: DWG18_10195.
Deoxycytidine <=> dCMP. dCMP + H2O <=> Deoxycytidine + Orthophosphate (R01664, EC 3.1.3.5). Catalysed by 5'-nucleotidase: DWG18_05865; 5'/3'-nucleotidase: DWG18_09145.
Pyridoxal <=> Pyridoxamine. Pyridoxamine + H2O + Oxygen <=> Pyridoxal + Ammonia + Hydrogen peroxide (R01710, EC 1.4.3.5). Catalysed by pyridoxamine 5'-phosphate oxidase: pdxH.
Pyridoxal <=> Pyridoxine. Pyridoxine + Oxygen <=> Pyridoxal + Hydrogen peroxide (R01711, EC 1.4.3.5). Catalysed by pyridoxamine 5'-phosphate oxidase: pdxH.
(R)-S-Lactoylglutathione <=> (R)-Lactate. (R)-S-Lactoylglutathione + H2O <=> Glutathione + (R)-Lactate (R01736, EC 3.1.2.6). Catalysed by hydroxyacylglutathione hydrolase: gloB (DWG18_08630).
O-Acetyl-L-homoserine <=> L-Homoserine. Acetyl-CoA + L-Homoserine <=> CoA + O-Acetyl-L-homoserine (R01776, EC 2.3.1.31). Catalysed by homoserine O-acetyltransferase/O-succinyltransferase: DWG18_03020, DWG18_05340.
O-Acetyl-L-homoserine <=> L-Homocysteine. O-Acetyl-L-homoserine + Thiosulfate + Thioredoxin + H+ <=> L-Homocysteine + Sulfite + Thioredoxin disulfide + Acetate (R02026). Catalysed by cystathionine gamma-synthase: metB.
Nicotinamide-beta-riboside <=> Nicotinamide D-ribonucleotide. Nicotinamide D-ribonucleotide + H2O <=> Nicotinamide-beta-riboside + Orthophosphate (R02323, EC 3.1.3.5). Catalysed by 5'-nucleotidase: DWG18_05865; 5'/3'-nucleotidase: DWG18_09145.
Nicotinamide D-ribonucleotide <=> NAD+. NAD+ + H2O <=> AMP + Nicotinamide D-ribonucleotide (R00103, EC 3.6.1.22, 3.6.1.9). Catalysed by NAD+ diphosphatase: DWG18_10675; nucleoside triphosphate diphosphatase: DWG18_01515.
Nicotinamide D-ribonucleotide <=> NAD+. ATP + Nicotinamide D-ribonucleotide <=> Diphosphate + NAD+ (R00137, EC 2.7.7.18). Catalysed by nicotinate-nucleotide adenylyltransferase: DWG18_04110.
Nicotinamide D-ribonucleotide <=> Nicotinate D-ribonucleotide. Nicotinamide D-ribonucleotide + H2O <=> Nicotinate D-ribonucleotide + Ammonia (R02322, EC 3.5.1.42). Catalysed by nicotinamide-nucleotide amidase: DWG18_06555.
Deoxyuridine <=> dUMP. ATP + Deoxyuridine <=> ADP + dUMP (R02099, EC 2.7.1.21). Catalysed by thymidine kinase: DWG18_13085.
Deoxyuridine <=> dUMP. dUMP + H2O <=> Deoxyuridine + Orthophosphate (R02102, EC 3.1.3.5). Catalysed by 5'-nucleotidase: DWG18_05865; 5'/3'-nucleotidase: DWG18_09145.
(R)-S-Lactoylglutathione <=> Methylglyoxal. (R)-S-Lactoylglutathione <=> Glutathione + Methylglyoxal (R02530, EC 4.4.1.5). Catalysed by lactoylglutathione lyase: DWG18_10320.
beta-D-Fructose 6-phosphate <=> alpha-D-Glucose 6-phosphate. alpha-D-Glucose 6-phosphate <=> beta-D-Fructose 6-phosphate (R02740, EC 5.3.1.9). Catalysed by glucose-6-phosphate isomerase: DWG18_06440.
2-Deoxy-D-ribose 5-phosphate <=> Deoxyribose. 2-Deoxy-D-ribose 5-phosphate + ADP <=> Deoxyribose + ATP (R02750, EC 2.7.1.15). Catalysed by ribokinase: DWG18_02830.
3-Oxoacyl-[acyl-carrier protein] <=> (3R)-3-Hydroxyacyl-[acyl-carrier protein]. (3R)-3-Hydroxyacyl-[acyl-carrier protein] + NADP+ <=> 3-Oxoacyl-[acyl-carrier protein] + NADPH + H+ (R02767, EC 1.1.1.100). Catalysed by 3-oxoacyl-[acyl-carrier protein] reductase: DWG18_05810, DWG18_08495, DWG18_12720.
(3R)-3-Hydroxyacyl-[acyl-carrier protein] <=> trans-2,3-Dehydroacyl-[acyl-carrier protein]. (3R)-3-Hydroxyacyl-[acyl-carrier protein] <=> trans-2,3-Dehydroacyl-[acyl-carrier protein] + H2O (R10208, EC 4.2.1.59). Catalysed by 3-hydroxyacyl-[acyl-carrier protein] dehydratase / trans-2-decenoyl-[acyl-carrier protein] isomerase: fabA; 3-hydroxyacyl-[acyl-carrier-protein] dehydratase: fabZ.
UDP-N-acetylmuramoyl-L-alanyl-gamma-D-glutamyl-L-lysine <=> UDPMurNAc(oyl-L-Ala-D-gamma-Glu-L-Lys-D-Ala-D-Ala). ATP + UDP-N-acetylmuramoyl-L-alanyl-gamma-D-glutamyl-L-lysine + D-Alanyl-D-alanine <=> ADP + Orthophosphate + UDPMurNAc(oyl-L-Ala-D-gamma-Glu-L-Lys-D-Ala-D-Ala) (R04573, EC 6.3.2.10). Catalysed by UDP-N-acetylmuramoyl-tripeptide--D-alanyl-D-alanine ligase: DWG18_00770.
UDPMurNAc(oyl-L-Ala-D-gamma-Glu-L-Lys-D-Ala-D-Ala) <=> MurAc(oyl-L-Ala-D-gamma-Glu-L-Lys-D-Ala-D-Ala)-diphospho-undecaprenol. UDPMurNAc(oyl-L-Ala-D-gamma-Glu-L-Lys-D-Ala-D-Ala) + di-trans,poly-cis-Undecaprenyl phosphate <=> UMP + MurAc(oyl-L-Ala-D-gamma-Glu-L-Lys-D-Ala-D-Ala)-diphospho-undecaprenol (R05629, EC 2.7.8.13). Catalysed by phospho-N-acetylmuramoyl-pentapeptide-transferase: DWG18_00775.
MurAc(oyl-L-Ala-D-gamma-Glu-L-Lys-D-Ala-D-Ala)-diphospho-undecaprenol <=> Undecaprenyl-diphospho-N-acetylmuramoyl-(N-acetylglucosamine)-L-alanyl-gamma-D-glutamyl-L-lysyl-D-alanyl-D-alanine. MurAc(oyl-L-Ala-D-gamma-Glu-L-Lys-D-Ala-D-Ala)-diphospho-undecaprenol + UDP-N-acetyl-alpha-D-glucosamine <=> Undecaprenyl-diphospho-N-acetylmuramoyl-(N-acetylglucosamine)-L-alanyl-gamma-D-glutamyl-L-lysyl-D-alanyl-D-alanine + UDP (R05662, EC 2.4.1.227). Catalysed by UDP-N-acetylglucosamine--N-acetylmuramyl-(pentapeptide) pyrophosphoryl-undecaprenol N-acetylglucosamine transferase: murG.
XTP <=> Xanthosine 5'-phosphate. XTP + H2O <=> Xanthosine 5'-phosphate + Diphosphate (R02720, EC 3.6.1.66). Catalysed by XTP/dITP diphosphohydrolase: rdgB.
Pantetheine <=> Pantetheine 4'-phosphate. ATP + Pantetheine <=> ADP + Pantetheine 4'-phosphate (R02971, EC 2.7.1.33). Catalysed by type III pantothenate kinase: DWG18_11660.
Leukotriene B4 <=> Leukotriene A4. Leukotriene A4 + H2O <=> Leukotriene B4 (R03057, EC 3.3.2.6). Catalysed by leukotriene-A4 hydrolase: DWG18_14975.
UDP-N-acetylmuramoyl-L-alanine <=> UDP-N-acetylmuramate. ATP + UDP-N-acetylmuramate + L-Alanine <=> ADP + Orthophosphate + UDP-N-acetylmuramoyl-L-alanine (R03193, EC 6.3.2.8). Catalysed by UDP-N-acetylmuramate--alanine ligase: DWG18_00790.
O-Acetyl-L-homoserine <=> L-Cystathionine. O-Acetyl-L-homoserine + L-Cysteine <=> L-Cystathionine + Acetate (R03217, EC 2.5.1.48). Catalysed by cystathionine gamma-synthase: metB.
3'-AMP <=> Adenosine. 3'-AMP + H2O <=> Adenosine + Orthophosphate (R01562, EC 3.1.3.6). Catalysed by 5'/3'-nucleotidase: DWG18_09145.
3'-UMP <=> Uridine. 3'-UMP + H2O <=> Uridine + Orthophosphate (R01877, EC 3.1.3.6). Catalysed by 5'/3'-nucleotidase: DWG18_09145.
Carbamate <=> Carbamoyl phosphate. ATP + Carbamate <=> ADP + Carbamoyl phosphate (R01395, EC 6.3.5.5). Catalysed by carbamoyl-phosphate synthase large subunit: DWG18_05635.
L-Selenocysteine <=> L-Alanine + Hydrogen selenide. L-Selenocysteine + Reduced acceptor <=> Hydrogen selenide + L-Alanine + Acceptor (R03599, EC 4.4.1.16). Catalysed by cysteine desulfurase / selenocysteine lyase: DWG18_03365.
Glutaminyl-tRNA <=> L-Glutamine. ATP + L-Glutamine + tRNA(Gln) <=> AMP + Diphosphate + Glutaminyl-tRNA (R03652, EC 6.1.1.18). Catalysed by glutaminyl-tRNA synthetase: DWG18_10150.
Phylloquinone <=> Phylloquinol. Phylloquinone + NADH + H+ <=> Phylloquinol + NAD+ (R03816, EC 1.6.5.2). Catalysed by NAD(P)H dehydrogenase (quinone): DWG18_10005, DWG18_14325.
3'-CMP <=> Cytidine. 3'-CMP + H2O <=> Cytidine + Orthophosphate (R02370, EC 3.1.3.6). Catalysed by 5'/3'-nucleotidase: DWG18_09145.
3-Hydroxyisovaleryl-CoA <=> 3-Methylcrotonyl-CoA. 3-Hydroxyisovaleryl-CoA <=> 3-Methylcrotonyl-CoA + H2O (R04137, EC 4.2.1.17). Catalysed by 3-hydroxyacyl-CoA dehydrogenase / enoyl-CoA hydratase / 3-hydroxybutyryl-CoA epimerase: DWG18_08445.
(2S,3S)-3-Hydroxy-2-methylbutanoyl-CoA <=> 2-Methylacetoacetyl-CoA. (2S,3S)-3-Hydroxy-2-methylbutanoyl-CoA + NAD+ <=> 2-Methylacetoacetyl-CoA + NADH + H+ (R04203, EC 1.1.1.35). Catalysed by 3-hydroxyacyl-CoA dehydrogenase / enoyl-CoA hydratase / 3-hydroxybutyryl-CoA epimerase: DWG18_08445.
(2S,3S)-3-Hydroxy-2-methylbutanoyl-CoA <=> 2-Methylbut-2-enoyl-CoA. (2S,3S)-3-Hydroxy-2-methylbutanoyl-CoA <=> 2-Methylbut-2-enoyl-CoA + H2O (R04204, EC 4.2.1.17). Catalysed by 3-hydroxyacyl-CoA dehydrogenase / enoyl-CoA hydratase / 3-hydroxybutyryl-CoA epimerase: DWG18_08445.
Phenylpropanoate <=> cis-3-(Carboxy-ethyl)-3,5-cyclo-hexadiene-1,2-diol. Phenylpropanoate + Oxygen + NADH + H+ <=> cis-3-(Carboxy-ethyl)-3,5-cyclo-hexadiene-1,2-diol + NAD+ (R06782, EC 1.14.12.19). Catalysed by 3-phenylpropionate/trans-cinnamate dioxygenase ferredoxin component: DWG18_03355.
Se-Methyl-L-selenocysteine <=> Methaneselenol. Se-Methyl-L-selenocysteine + H2O <=> Pyruvate + Ammonia + Methaneselenol (R09366, EC 4.4.1.1). Catalysed by cystathionine gamma-lyase: DWG18_00335.
L-Selenocysteine <=> L-Selenocystathionine. O-Phosphorylhomoserine + L-Selenocysteine <=> L-Selenocystathionine + Orthophosphate (R04944, EC 2.5.1.48). Catalysed by cystathionine gamma-synthase: metB.
Selenohomocysteine <=> L-Selenomethionine. Selenohomocysteine + 5-Methyltetrahydropteroyltri-L-glutamate <=> L-Selenomethionine + Tetrahydropteroyltri-L-glutamate (R09365, EC 2.1.1.13). Catalysed by 5-methyltetrahydrofolate--homocysteine methyltransferase: DWG18_05890, DWG18_05895.
L-Selenomethionine <=> Methaneselenol. L-Selenomethionine + H2O <=> Methaneselenol + Ammonia + 2-Oxobutanoate (R04770, EC 4.4.1.1). Catalysed by cystathionine gamma-lyase: DWG18_00335.
L-Selenomethionine <=> Selenomethionyl-tRNA(Met). ATP + L-Selenomethionine + tRNA(Met) <=> AMP + Diphosphate + Selenomethionyl-tRNA(Met) (R04773, EC 6.1.1.10). Catalysed by methionyl-tRNA synthetase: DWG18_06390.
L-Selenocysteine <=> L-Selenocystathionine. O-Succinyl-L-homoserine + L-Selenocysteine <=> L-Selenocystathionine + Succinate (R04946, EC 2.5.1.48). Catalysed by cystathionine gamma-synthase: metB.
Guanosine 3'-phosphate <=> Guanosine. Guanosine 3'-phosphate + H2O <=> Guanosine + Orthophosphate (R02148, EC 3.1.3.6). Catalysed by 5'/3'-nucleotidase: DWG18_09145.
trans-3-Chloroallyl aldehyde <=> trans-3-Chloro-2-propene-1-ol. trans-3-Chloro-2-propene-1-ol + NAD+ <=> trans-3-Chloroallyl aldehyde + NADH + H+ (R05233, EC 1.1.1.1). Catalysed by S-(hydroxymethyl)glutathione dehydrogenase / alcohol dehydrogenase: DWG18_13810.
cis-3-Chloroallyl aldehyde <=> cis-3-Chloro-2-propene-1-ol. cis-3-Chloro-2-propene-1-ol + NAD+ <=> cis-3-Chloroallyl aldehyde + NADH + H+ (R05234, EC 1.1.1.1). Catalysed by S-(hydroxymethyl)glutathione dehydrogenase / alcohol dehydrogenase: DWG18_13810.
cis-2-Chloro-4-carboxymethylenebut-2-en-1,4-olide <=> 2-Chloromaleylacetate. cis-2-Chloro-4-carboxymethylenebut-2-en-1,4-olide + H2O <=> 2-Chloromaleylacetate (R05511, EC 3.1.1.45). Catalysed by carboxymethylenebutenolidase: DWG18_06325.
L-Allothreonine <=> Glycine. L-Allothreonine <=> Glycine + Acetaldehyde (R06171, EC 4.1.2.48). Catalysed by threonine aldolase: DWG18_12905.
4-Fluoromuconolactone <=> 2-Maleylacetate. 4-Fluoromuconolactone + H2O <=> 2-Maleylacetate + Hydrofluoric acid (R08121, EC 3.1.1.45). Catalysed by carboxymethylenebutenolidase: DWG18_06325.
(S)-2-Aminobutanoate <=> 2-Oxobutanoate. (S)-2-Aminobutanoate + 2-Oxoglutarate <=> 2-Oxobutanoate + L-Glutamate (R10991, EC 2.6.1.42). Catalysed by branched-chain amino acid aminotransferase: DWG18_02780.
(S)-2-Aminobutanoate <=> gamma-L-Glutamyl-L-2-aminobutyrate. ATP + L-Glutamate + (S)-2-Aminobutanoate <=> ADP + Orthophosphate + gamma-L-Glutamyl-L-2-aminobutyrate (R10993, EC 6.3.2.2). Catalysed by glutamate---cysteine ligase: DWG18_00065.
gamma-L-Glutamyl-L-2-aminobutyrate <=> Ophthalmate. ATP + gamma-L-Glutamyl-L-2-aminobutyrate + Glycine <=> ADP + Orthophosphate + Ophthalmate (R10994, EC 6.3.2.3). Catalysed by glutathione synthase: gshB.
H. pylori KDO2-lipid IVA <=> Stearoyl-KDO2-lipid IVA. Octadecanoyl-[acyl-carrier protein] + H. pylori KDO2-lipid IVA <=> Stearoyl-KDO2-lipid IVA + Acyl-carrier protein (R12193, EC 2.3.1.-). Catalysed by Kdo2-lipid IVA lauroyltransferase/acyltransferase: lpxL, DWG18_14730.
UDP-N-acetylmuramoyl-L-alanine <=> UDP-N-acetyl-alpha-D-muramoyl-L-alanyl-L-glutamate. ATP + UDP-N-acetylmuramoyl-L-alanine + L-Glutamate <=> ADP + Orthophosphate + UDP-N-acetyl-alpha-D-muramoyl-L-alanyl-L-glutamate (R12272, EC 6.3.2.53). Catalysed by UDP-N-acetylmuramoyl-L-alanine---L-glutamate ligase: DWG18_03455.
UDP-N-acetyl-alpha-D-muramoyl-L-alanyl-L-glutamate <=> UDP-N-acetylmuramoyl-L-alanyl-D-glutamate. ATP + UDP-N-acetyl-alpha-D-muramoyl-L-alanyl-L-glutamate + H2O <=> AMP + Diphosphate + UDP-N-acetylmuramoyl-L-alanyl-D-glutamate (R12271, EC 5.1.1.23). Catalysed by UDP-N-acetyl-alpha-D-muramoyl-L-alanyl-L-glutamate epimerase: DWG18_03450.
Acyl-[acyl-carrier protein] + Malonyl-[acyl-carrier protein] <=> 3-Oxoacyl-[acyl-carrier protein] + CO2 + Acyl-carrier protein (R02768, EC 2.3.1.179, 2.3.1.41). Catalysed by 3-oxoacyl-[acyl-carrier-protein] synthase I: DWG18_04800, DWG18_12690; 3-oxoacyl-[acyl-carrier-protein] synthase II: fabF.

## Other genes on the map
ccoN (DWG18_04665): cytochrome-c oxidase, cbb3-type subunit I [K00404; EC 7.1.1.9]
ccoO (DWG18_04660): cytochrome-c oxidase, cbb3-type subunit II [K00405]
ccoP (DWG18_04650): cytochrome-c oxidase, cbb3-type subunit III [K00406]
DWG18_04655: cbb3-type cytochrome c oxidase subunit 3 [K00407]
petA (DWG18_03595): ubiquinol-cytochrome c reductase iron-sulfur subunit [K00411; EC 7.1.1.8]
DWG18_03600: cytochrome b [K00412]
DWG18_03605: cytochrome c1 [K00413]
DWG18_02025: acyl-CoA desaturase [K00507; EC 1.14.19.1]
DWG18_13055: acyl-CoA desaturase [K00507; EC 1.14.19.1]
DWG18_10940: F0F1 ATP synthase subunit A [K02108]
DWG18_10930: F0F1 ATP synthase subunit B [K02109]
DWG18_10935: F0F1 ATP synthase subunit C [K02110]
DWG18_10920: F0F1 ATP synthase subunit alpha [K02111; EC 7.1.2.2, 7.2.2.1]
atpD (DWG18_10910): F0F1 ATP synthase subunit beta [K02112; EC 7.1.2.2, 7.2.2.1]
DWG18_10925: F0F1 ATP synthase subunit delta [K02113]
DWG18_10905: F0F1 ATP synthase subunit epsilon [K02114]
DWG18_10915: F0F1 ATP synthase subunit gamma [K02115]
DWG18_12370: cytochrome c oxidase assembly protein [K02258]
ctaD (DWG18_12375): cytochrome c oxidase subunit I [K02274; EC 7.1.1.9]
coxB (DWG18_12380): cytochrome c oxidase subunit II [K02275; EC 7.1.1.9]
DWG18_12365: cytochrome c oxidase subunit 3 [K02276; EC 7.1.1.9]
DWG18_00760: penicillin-binding protein 2 [K03587; EC 3.4.16.4]
DWG18_02975: monofunctional biosynthetic peptidoglycan transglycosylase [K03814; EC 2.4.99.28]
